Path2Models BMID000000141310: Alanine, aspartate and glutamate metabolism
Organism: Propionibacterium acnes (strain KPA171202 / DSM 16379)
28 reactions and 50 genes.
The model assigns no subsystems; reactions are grouped by the KEGG pathway of their KEGG reaction, so a group may be only a fragment of its pathway. Arrows are two-way because the pipeline did not curate directions.

1. 5-phosphoribosylamine:diphosphate phospho-alpha-D-ribosyltransferase (glutamate-amidating) (MNXR55597_i), EC 2.4.2.14
   H2O + L-glutamine zwitterion + 5-phosphoribosyl diphosphate ⇌ diphosphate(3-) + 5-phosphonato-D-ribosylaminium(1-) + L-glutamate  (intracellular)
   Genes: PPA1970 or MetaCyc_GHO9_1351_MONOMER or MetaCyc_GHO9_1984_MONOMER
   KEGG R01072

2. hydrogen-carbonate:L-glutamine amido-ligase (ADP-forming, carbamate-phosphorylating) (MNXR33037_i), EC 6.3.5.5
   H2O + 2 ATP + L-glutamine zwitterion + bicarbonate ⇌ 2 H(+) + carbamoyl phosphate(2-) + 2 ADP + L-glutamate + phosphate  (intracellular)
   Genes: PPA0999 or PPA1000 or MetaCyc_GHO9_1009_MONOMER or MetaCyc_GHO9_1010_MONOMER
   KEGG R00575

3. carbamoyl-phosphate:L-aspartate carbamoyltransferase (MNXR856_i), EC 2.1.3.2
   H(+) + N-carbamoyl-L-aspartate(2-) + phosphate ⇌ carbamoyl phosphate(2-) + L-aspartate(1-)  (intracellular)
   Genes: PPA0997 or MetaCyc_GHO9_1007_MONOMER
   KEGG R01397

4. IMP:L-aspartate ligase (GDP-forming) (MNXR54990_i), EC 6.3.4.4
   H(+) + IMP(2-) + L-aspartate(1-) + GTP ⇌ 2 H(+) + GDP(2-) + N(6)-(1,2-dicarboxylatoethyl)-AMP(4-) + phosphate  (intracellular)
   Genes: PPA1994 or MetaCyc_GHO9_2008_MONOMER
   KEGG R01135

5. N6-(1,2-dicarboxyethyl)AMP AMP-lyase (fumarate-forming) (MNXR514_i), EC 4.3.2.2
   AMP + fumarate(2-) ⇌ N(6)-(1,2-dicarboxylatoethyl)-AMP(4-)  (intracellular)
   Genes: PPA1992 or MetaCyc_GHO9_2006_MONOMER
   KEGG R01083

6. L-Asparagine amidohydrolase (MNXR842_i), EC 3.5.1.1, 3.5.1.38, 3.5.5.4
   NH4(+) + L-aspartate(1-) ⇌ L-asparagine zwitterion + H2O  (intracellular)
   Genes: PPA0367 or MetaCyc_GHO9_365_MONOMER or MetaCyc_GHO9_2120_MONOMER
   KEGG R00485

7. L-aspartate:ammonia ligase (AMP-forming) (MNXR844_i), EC 6.3.1.1, 6.3.5.4
   H(+) + diphosphate(3-) + AMP + L-asparagine zwitterion ⇌ NH4(+) + ATP + L-aspartate(1-)  (intracellular)
   Genes: PPA0367
   KEGG R00483

8. L-Citrulline:L-aspartate ligase (AMP-forming) (MNXR783_i), EC 6.3.4.5
   H(+) + diphosphate(3-) + AMP + (N(omega)-L-arginino)succinate(1-) ⇌ L-citrulline zwitterion + ATP + L-aspartate(1-)  (intracellular)
   Genes: PPA2201 or MetaCyc_GHO9_2210_MONOMER
   KEGG R01954

9. L-Aspartate ammonia-lyase (MNXR869_i), EC 3.5.1.38, 4.3.1.1
   NH4(+) + fumarate(2-) ⇌ L-aspartate(1-)  (intracellular)
   Genes: PPA0094 or MetaCyc_GHO9_93_MONOMER
   KEGG R00490

10. L-aspartate:L-glutamine amido-ligase (AMP-forming) (MNXR33036_i), EC 6.3.5.4
   H2O + ATP + L-glutamine zwitterion + L-aspartate(1-) ⇌ H(+) + diphosphate(3-) + AMP + L-asparagine zwitterion + L-glutamate  (intracellular)
   Genes: PPA0367 or PPA1134 or PPA1135
   KEGG R00578

11. L-Glutamate:NADP+ oxidoreductase (transaminating) (MNXR31609_i), EC 1.4.1.13
   H(+) + 2-oxoglutarate + L-glutamine zwitterion + NADPH ⇌ NADP(+) + 2 L-glutamate  (intracellular)
   Genes: PPA1134 or PPA1135 or PPA1329 or PPA1513 or MetaCyc_GHO9_161_MONOMER or MetaCyc_GHO9_1147_MONOMER
   KEGG R00114

12. L-glutamate:NAD+ oxidoreductase (transaminating) (MNXR31608_i), EC 1.4.1.14
   H(+) + NADH(2-) + 2-oxoglutarate + L-glutamine zwitterion ⇌ NAD(+) + 2 L-glutamate  (intracellular)
   Genes: PPA1134 or PPA1135 or PPA1329 or PPA1513 or MetaCyc_GHO9_1146_MONOMER
   KEGG R00093

13. L-glutamate:NAD+ oxidoreductase (deaminating) (MNXR32818_i), EC 1.4.1.2, 1.4.1.3, 1.4.1.4
   H2O + NAD(+) + L-glutamate ⇌ H(+) + NADH(2-) + NH4(+) + 2-oxoglutarate  (intracellular)
   Genes: PPA1329 or PPA1513 or PPA1134 or PPA1135 or MetaCyc_GHO9_1345_MONOMER
   KEGG R00243

14. L-Glutamate:NADP+ oxidoreductase (deaminating) (MNXR33333_i), EC 1.4.1.13, 1.4.1.2, 1.4.1.3, 1.4.1.4
   H2O + NADP(+) + L-glutamate ⇌ H(+) + NH4(+) + 2-oxoglutarate + NADPH  (intracellular)
   Genes: PPA1513 or PPA1134 or PPA1135 or PPA1329 or MetaCyc_GHO9_161_MONOMER or MetaCyc_GHO9_1147_MONOMER or MetaCyc_GHO9_1535_MONOMER
   KEGG R00248

15. L-Alanine:2-oxoglutarate aminotransferase (MNXR32635_i), EC 2.6.1.2
   pyruvate + L-glutamate ⇌ 2-oxoglutarate + L-alanine zwitterion  (intracellular)
   Genes: PPA2268 or PPA2274
   KEGG R00258

16. L-Aspartate:2-oxoglutarate aminotransferase (MNXR32641_i), EC 2.6.1.1
   oxaloacetate + L-glutamate ⇌ 2-oxoglutarate + L-aspartate(1-)  (intracellular)
   Genes: MetaCyc_GHO9_134_MONOMER or MetaCyc_GHO9_1905_MONOMER
   KEGG R00355

17. L-alanine:oxaloacetate aminotransferase (MNXR14595_i), EC 2.6.1.12
   pyruvate + L-aspartate(1-) ⇌ L-alanine zwitterion + oxaloacetate  (intracellular)
   Genes: PPA2268 or PPA2274
   KEGG R00400

18. L-Alanine:NAD+ oxidoreductase (deaminating) (MNXR621_i), EC 1.4.1.1
   H2O + L-alanine zwitterion + NAD(+) ⇌ H(+) + NADH(2-) + NH4(+) + pyruvate  (intracellular)
   Genes: PPA2268 or PPA2274 or MetaCyc_GHO9_2275_MONOMER or MetaCyc_GHO9_2285_MONOMER
   KEGG R00396

19. Succinate-semialdehyde:NAD+ oxidoreductase (MNXR4909_i), EC 1.2.1.16, 1.2.1.24
   2 H(+) + NADH(2-) + succinate(2-) ⇌ 4-oxobutanoate + H2O + NAD(+)  (intracellular)
   Genes: PPA0079
   KEGG R00713

20. (S)-1-pyrroline-5-carboxylate:NAD+ oxidoreductase (MNXR32068_i), EC 1.5.1.-, 1.5.1.12
   2 H2O + (S)-1-pyrroline-5-carboxylate + NAD(+) ⇌ H(+) + NADH(2-) + L-glutamate  (intracellular)
   Genes: PPA0620
   KEGG R00707

21. L-Glutamate:ammonia ligase (ADP-forming) (MNXR32767_i), EC 6.3.1.2
   H(+) + L-glutamine zwitterion + ADP + phosphate ⇌ NH4(+) + ATP + L-glutamate  (intracellular)
   Genes: PPA0664 or PPA0671 or MetaCyc_GHO9_673_MONOMER or MetaCyc_GHO9_680_MONOMER
   KEGG R00253

22. (S)-1-pyrroline-5-carboxylate:NADP+ oxidoreductase (MNXR32829_i), EC 1.5.1.12
   2 H2O + (S)-1-pyrroline-5-carboxylate + NADP(+) ⇌ H(+) + NADPH + L-glutamate  (intracellular)
   Genes: PPA0620 or MetaCyc_GHO9_629_MONOMER
   KEGG R00708

23. L-glutamine:D-fructose-6-phosphate isomerase (deaminating) (MNXR37162_i), EC 2.6.1.16
   L-glutamine zwitterion + beta-D-fructofuranose 6-phosphate(2-) ⇌ 2-ammonio-2-deoxy-D-glucopyranose 6-phosphate(1-) + L-glutamate  (intracellular)
   Genes: PPA1794 or PPA0476 or PPA2172 or MetaCyc_GHO9_1813_MONOMER
   KEGG R00768

24. L-Glutamine amidohydrolase (MNXR32746_i), EC 1.4.1.13, 1.4.7.1, 3.5.1.2, 3.5.1.38, 4.3.3.6, 6.3.5.4, 6.3.5.5
   H2O + L-glutamine zwitterion ⇌ NH4(+) + L-glutamate  (intracellular)
   Genes: PPA0664 or PPA0671 or MetaCyc_GHO9_161_MONOMER or MetaCyc_GHO9_975_MONOMER or MetaCyc_GHO9_1009_MONOMER or MetaCyc_GHO9_1010_MONOMER or MetaCyc_GHO9_1147_MONOMER
   KEGG R00256

25. Carbon-dioxide:ammonia ligase (ADP-forming,carbamate-phosphorylating) (MNXR6370_i), EC 6.3.4.16
   3 H(+) + carbamoyl phosphate(2-) + 2 ADP + phosphate ⇌ CO(2) + NH4(+) + H2O + 2 ATP  (intracellular)
   Genes: PPA0585
   KEGG R00149

26. Succinate-semialdehyde:NADP+ oxidoreductase (MNXR4910_i), EC 1.2.1.16, 1.2.1.79
   2 H(+) + succinate(2-) + NADPH ⇌ 4-oxobutanoate + H2O + NADP(+)  (intracellular)
   Genes: PPA0079
   KEGG R00714

27. L-Alanine:glyoxylate aminotransferase (MNXR574_i), EC 2.6.1.44
   pyruvate + glycine ⇌ L-alanine zwitterion + glyoxylate  (intracellular)
   Genes: PPA2268 or PPA2274
   KEGG R00369

28. 2-(Nomega-L-arginino)succinate arginine-lyase (fumarate-forming) (MNXR782_i), EC 4.3.2.1
   L-argininium(1+) + fumarate(2-) ⇌ (N(omega)-L-arginino)succinate(1-)  (intracellular)
   Genes: PPA1346 or MetaCyc_GHO9_1366_MONOMER
   KEGG R01086

Genes: PPA1970, MetaCyc_GHO9_1351_MONOMER, MetaCyc_GHO9_1984_MONOMER, PPA1992, MetaCyc_GHO9_2006_MONOMER, PPA1994, MetaCyc_GHO9_2008_MONOMER, PPA0999, PPA1000, MetaCyc_GHO9_1009_MONOMER, MetaCyc_GHO9_1010_MONOMER, PPA0997, MetaCyc_GHO9_1007_MONOMER, PPA0367, MetaCyc_GHO9_365_MONOMER, MetaCyc_GHO9_2120_MONOMER, PPA2201, MetaCyc_GHO9_2210_MONOMER, PPA0094, MetaCyc_GHO9_93_MONOMER, PPA1346, MetaCyc_GHO9_1366_MONOMER, PPA2268, PPA2274, MetaCyc_GHO9_2275_MONOMER, MetaCyc_GHO9_2285_MONOMER, PPA0079, PPA1134, PPA1135, PPA1329, PPA1513, MetaCyc_GHO9_161_MONOMER, MetaCyc_GHO9_1147_MONOMER, MetaCyc_GHO9_1146_MONOMER, MetaCyc_GHO9_1345_MONOMER, MetaCyc_GHO9_1535_MONOMER, PPA0664, PPA0671, MetaCyc_GHO9_673_MONOMER, MetaCyc_GHO9_680_MONOMER, PPA0620, MetaCyc_GHO9_629_MONOMER, PPA1794, PPA0476, PPA2172, MetaCyc_GHO9_1813_MONOMER, MetaCyc_GHO9_975_MONOMER, PPA0585, MetaCyc_GHO9_134_MONOMER, MetaCyc_GHO9_1905_MONOMER